Lactobacillus paracasei subsp. paracasei Lpp17 (Tjmoutinho/Lactobacillus): Glutathione metabolism
Organism: Lacticaseibacillus paracasei subsp. paracasei Lpp17
5 reactions and 6 genes.
The model file names no subsystems; reactions are grouped by the subsystem or pathway that their identifiers have in BiGG, VMH, KEGG or MetaCyc, so a group may be only a fragment of its pathway.

reaction | equation | compartment | EC | gene rule | PMID
L-cysteinylglycine dipeptidase | H2O + Cys-Gly <-> Glycine + L-Cysteine | cytosol | 3.4.11.1, 3.4.11.2, 3.4.11.23 | 1256220_._3_._peg_._1814 or (1256220_._3_._peg_._1012 or 1256220_._3_._peg_._349) | -
L-Glutamate:L-cysteine gamma-ligase (ADP-forming) | ATP + L-Glutamate + L-Cysteine -> ADP + Phosphate + H+ + gamma-Glutamylcysteine | cytosol | 6.3.2.2 | 1256220_._3_._peg_._2064 | -
glutathione gamma-glutamylaminopeptidase | L-Glutamate + Cys-Gly -> H2O + GSH | cytosol | 2.3.2.2, 3.4.19.13 | - | -
Glutathione:hydrogen-peroxide oxidoreductase | H2O2 + 2 GSH -> 2 H2O + Oxidized glutathione | cytosol | 1.11.1.9 | 1256220_._3_._peg_._2215 or 1256220_._3_._peg_._2215 | -
Thiosulfate:thiol sulfurtransferase | 2 GSH + H2S2O3 <-> H+ + Sulfite + Oxidized glutathione + H2S | cytosol | 2.8.1.3 | 1256220_._3_._peg_._770 | -